One subsystem of AGORA2 Acinetobacter radioresistens SK82, a genome-scale metabolic model of Acinetobacter radioresistens SK82, version 2.01: 9 reactions and 8 genes.

- Fe2+ + Protoporphyrin => 2 proton + Protoheme in the cytosol. Ferrochelatase, Cytosol, encoded by ACIRA0001_RS15720.
- Farnesyl diphosphate + Water + Protoheme => Heme O + Diphosphate in the cytosol. Heme O synthase (EC 2.5.1.-), encoded by ACIRA0001_RS07205.
- L-Glutamate 1-semialdehyde <=> 5-Amino-4-oxopentanoate in the cytosol. glutamate-1-semialdehyde aminotransferase (EC 5.4.3.8), encoded by ACIRA0001_RS01710.
- 2 5-Amino-4-oxopentanoate => 2 Water + proton + Porphobilinogen in the cytosol. Porphobilinogen Synthase (EC 4.2.1.24), encoded by ACIRA0001_RS09060.
- Water + 4 Porphobilinogen => Hydroxymethylbilane + 4 Ammonium in the cytosol. Hydroxymethylbilane Synthase (EC 2.5.1.61, 4.3.1.8), encoded by ACIRA0001_RS14205.
- Hydroxymethylbilane => Water + Uroporphyrinogen III in the cytosol. Uroporphyrinogen-Iii Synthase (EC 4.2.1.75), encoded by ACIRA0001_RS14200.
- 4 proton + Uroporphyrinogen III => 4 Carbon dioxide + Coproporphyrinogen III in the cytosol. Uroporphyrinogen Decarboxylase (Uroporphyrinogen Iii) (EC 4.1.1.37), encoded by ACIRA0001_RS01940.
- Coproporphyrinogen III + 2 proton + O2 => 2 Carbon dioxide + 2 Water + Protoporphyrinogen IX in the cytosol. Coproporphyrinogen Oxidase (O2 Required) (EC 1.3.3.3), encoded by ACIRA0001_RS08820.
- UroporphyrinogenI + 4 proton => 4 Carbon dioxide + Coproporphyrinogen I in the cytosol. uroporphyrinogen decarboxylase (uroporphyrinogen I) (EC 4.1.1.37), encoded by ACIRA0001_RS01940.

Subsystem: Heme synthesis